iCTH775 (maranasgroup/iCTH669): Phenylalanine metabolism
Organism: an organism or community that the file does not name
5 reactions and 4 genes.
The model file names no subsystems; reactions are grouped by the subsystem or pathway that their identifiers have in BiGG, VMH, KEGG or MetaCyc, so a group may be only a fragment of its pathway.

reaction | equation | compartment | EC | gene rule | PMID
N-Benzoylglycine amidohydrolase | Benzoate_c + Glycine_c => Hippurate_c + H2O_c | cytosol | 3.5.1.32 | CLO1313_RS13875_CDS_1 [CLO1313_RS13875] | -
(3S)-3-hydroxyacyl-CoA hydro-lyase | 5-Carboxy-2-pentenoyl-CoA + H2O_c <=> 3S 3 Hydroxyadipyl CoA c + H plus c | cytosol | 4.2.1.17 | CLO1313_RS11745_CDS_1 [CLO1313_RS11745] | -
S-Adenosyl-L-methionine:caffeoyl-CoA 3-O-methyltransferase | S Adenosyl L methionine c + Caffeoyl CoA c <=> S Adenosyl homocysteine c + Feruloyl CoA c + H plus c | cytosol | 2.1.1.104 | CLO1313_RS06135_CDS_1 [CLO1313_RS06135] | -
phenylpropanoate:NAD+ delta2-oxidoreductase | E Cinnamate c + H plus c + NADH_c <=> NAD_c + Phenylpropanoate_c | cytosol | 1.3.1.31 | CLO1313_RS02780_CDS_1 [CLO1313_RS02780] | -
L-phenylalanine ammonia-lyase (trans-cinnamate-forming) | L Phenylalanine c => E Cinnamate c + NH3_c | cytosol | 4.3.1.24, 4.3.1.25 | - | -